Generated by homology with MetaCyc database (JunGeng/Microbiota-D3): flavin biosynthesis III (fungi)
Organism: Veillonella parvula DSM 2008
6 reactions and 4 genes.

1. GTP cyclohydrolase II, EC 3.5.4.25
   GTP + 3 H2O → 2,5-diamino-6-(5-phospho-D-ribosylamino)pyrimidin-4(3H)-one + formate + diphosphate + 2 H+  (system)
   Genes: CKV63_RS04850
   Rhea 23705; KEGG R00425

2. 3,4-dihydroxy-2-butanone-4-phosphate synthase;3,4-dihydroxy-2-butanone 4-phosphate synthase;3,4 dihydroxy-2-butanone-4-phosphate synthase, EC 4.1.99.12
   D-ribulose 5-phosphate → 1-deoxy-L-glycero-tetrulose 4-phosphate + formate + H+  (system)
   Genes: CKV63_RS04850
   Rhea 18458; KEGG R07281

3. 6,7-dimethyl-8-ribityllumazine synthase, EC 2.5.1.78
   5-amino-6-(D-ribitylamino)uracil + 1-deoxy-L-glycero-tetrulose 4-phosphate → 6,7-dimethyl-8-(1-D-ribityl)lumazine + H+ + phosphate + 2 H2O  (system)
   Genes: ribH
   Rhea 26152; KEGG R04457

4. riboflavine synthetase;riboflavin synthase;riboflaving synthase, EC 2.5.1.9
   2 6,7-dimethyl-8-(1-D-ribityl)lumazine + H+ → 5-amino-6-(D-ribitylamino)uracil + riboflavin  (system)
   Genes: CKV63_RS04855
   Rhea 20773; KEGG R00066

5. riboflavin kinase, EC 2.7.1.26
   ATP + riboflavin → ADP + FMN + H+  (system)
   Genes: CKV63_RS04020
   Rhea 14358; KEGG R00549

6. FAD synthetase;FMN adenylyltransferase, EC 2.7.7.2
   ATP + FMN + H+ → FAD + diphosphate  (system)
   Genes: CKV63_RS04020
   Rhea 17238; KEGG R00161